# Metabolic pathways - Nannocystis punicea (part 4 of 6)
KEGG pathway nann01100
Organism: Nannocystis punicea (Prokaryotes > Bacteria > Myxococcota > Nannocystis)
The steps and any description are KEGG's general ones. This genome's genes are matched to them by orthology.

[Further reactions]
* 3-Oxohexadecanoyl-[acp] <=> (3R)-3-Hydroxypalmitoyl-[acyl-carrier protein]. (3R)-3-Hydroxypalmitoyl-[acyl-carrier protein] + NADP+ <=> 3-Oxohexadecanoyl-[acp] + NADPH + H+ (R04543, EC 1.1.1.100). Catalysed by 3-oxoacyl-[acyl-carrier protein] reductase: O0S08_00160, O0S08_06995, O0S08_09915, O0S08_16180, fabG, O0S08_18835, O0S08_42035, O0S08_44425.
* (3R)-3-Hydroxypalmitoyl-[acyl-carrier protein] <=> trans-Hexadec-2-enoyl-[acp]. (3R)-3-Hydroxypalmitoyl-[acyl-carrier protein] <=> trans-Hexadec-2-enoyl-[acp] + H2O (R04544, EC 4.2.1.59). Catalysed by 3-hydroxyacyl-[acyl-carrier-protein] dehydratase: fabZ.
* Obtusifoliol <=> 4alpha-Methyl-5alpha-ergosta-8,14,24(28)-trien-3beta-ol. Obtusifoliol + 3 [Reduced NADPH---hemoprotein reductase] + 3 Oxygen <=> 4alpha-Methyl-5alpha-ergosta-8,14,24(28)-trien-3beta-ol + Formate + 3 [Oxidized NADPH---hemoprotein reductase] + 4 H2O (R05731, EC 1.14.14.154). Catalysed by sterol 14alpha-demethylase: O0S08_14300.
* 3-Hydroxypropionyl-CoA <=> Propenoyl-CoA. 3-Hydroxypropionyl-CoA <=> Propenoyl-CoA + H2O (R03045, EC 4.2.1.17). Catalysed by 3-hydroxyacyl-CoA dehydrogenase / enoyl-CoA hydratase / 3-hydroxybutyryl-CoA epimerase: O0S08_03770, O0S08_19475.
* Propanoyl-CoA <=> (S)-Methylmalonyl-CoA. ATP + Propanoyl-CoA + HCO3- <=> ADP + Orthophosphate + (S)-Methylmalonyl-CoA (R01859, EC 6.4.1.3). Catalysed by propionyl-CoA carboxylase beta subunit: O0S08_04590.
* (R)-Methylmalonyl-CoA <=> Succinyl-CoA (R00833, EC 5.4.99.2). Catalysed by methylmalonyl-CoA mutase: scpA (O0S08_50450).
* Lanosterol <=> 4,4-Dimethyl-5alpha-cholesta-8,14,24-trien-3beta-ol. Lanosterol + 3 [Reduced NADPH---hemoprotein reductase] + 3 Oxygen <=> 4,4-Dimethyl-5alpha-cholesta-8,14,24-trien-3beta-ol + Formate + 3 [Oxidized NADPH---hemoprotein reductase] + 4 H2O (R05640, EC 1.14.14.154). Catalysed by sterol 14alpha-demethylase: O0S08_14300.
* 4-Hydroxybutyryl-CoA <=> Crotonoyl-CoA. 4-Hydroxybutyryl-CoA <=> Crotonoyl-CoA + H2O (R10782, EC 4.2.1.120). Catalysed by 4-hydroxybutyryl-CoA dehydratase / vinylacetyl-CoA-Delta-isomerase: O0S08_40440.
* 3-Oxo-OPC8-CoA <=> OPC6-CoA. OPC6-CoA + Acetyl-CoA <=> CoA + 3-Oxo-OPC8-CoA (R07891, EC 2.3.1.16). Catalysed by acetyl-CoA acyltransferase: O0S08_19480.
* 3-Oxo-OPC6-CoA <=> OPC4-CoA. OPC4-CoA + Acetyl-CoA <=> CoA + 3-Oxo-OPC6-CoA (R07895, EC 2.3.1.16). Catalysed by acetyl-CoA acyltransferase: O0S08_19480.
* 3-Oxo-OPC4-CoA <=> (+)-7-Isojasmonic acid CoA. (+)-7-Isojasmonic acid CoA + Acetyl-CoA <=> CoA + 3-Oxo-OPC4-CoA (R07899, EC 2.3.1.16). Catalysed by acetyl-CoA acyltransferase: O0S08_19480.
* 7,8-Dihydroneopterin 3'-triphosphate <=> 7,8-Dihydroneopterin. 7,8-Dihydroneopterin 3'-triphosphate + 3 H2O <=> 7,8-Dihydroneopterin + 3 Orthophosphate (R04620, EC 3.1.3.1). Catalysed by alkaline phosphatase D: O0S08_45155.
* 6-(Hydroxymethyl)-7,8-dihydropterin <=> 6-Hydroxymethyl-7,8-dihydropterin diphosphate. ATP + 6-(Hydroxymethyl)-7,8-dihydropterin <=> AMP + 6-Hydroxymethyl-7,8-dihydropterin diphosphate (R03503, EC 2.7.6.3). Catalysed by 2-amino-4-hydroxy-6-hydroxymethyldihydropteridine diphosphokinase: folK (O0S08_48425).
* 6-(Hydroxymethyl)-7,8-dihydropterin <=> Dihydropteroate. 6-(Hydroxymethyl)-7,8-dihydropterin + 4-Aminobenzoate <=> Dihydropteroate + H2O (R03066, EC 2.5.1.15). Catalysed by dihydropteroate synthase: folP (O0S08_16060).
* 6-Hydroxymethyl-7,8-dihydropterin diphosphate <=> Dihydropteroate. 6-Hydroxymethyl-7,8-dihydropterin diphosphate + 4-Aminobenzoate <=> Diphosphate + Dihydropteroate (R03067, EC 2.5.1.15). Catalysed by dihydropteroate synthase: folP.
* 5'-Methylthioadenosine <=> S-Methyl-5-thio-D-ribose 1-phosphate. 5'-Methylthioadenosine + Orthophosphate <=> Adenine + S-Methyl-5-thio-D-ribose 1-phosphate (R01402, EC 2.4.2.28). Catalysed by 5'-methylthioadenosine phosphorylase: mtnP (O0S08_28185); purine-nucleoside/S-methyl-5'-thioadenosine phosphorylase / adenosine deaminase: pgeF.
* S-Methyl-5-thio-D-ribose 1-phosphate <=> S-Methyl-5-thio-D-ribulose 1-phosphate (R04420, EC 5.3.1.23). Catalysed by methylthioribose-1-phosphate isomerase: mtnA (O0S08_38095).
* Uroporphyrinogen III <=> Precorrin 2. 2 S-Adenosyl-L-methionine + Uroporphyrinogen III <=> 2 S-Adenosyl-L-homocysteine + Precorrin 2 (R03194, EC 2.1.1.107). Catalysed by uroporphyrinogen III methyltransferase / synthase: cobA.
* 15-cis-Phytoene <=> all-trans-Phytofluene. 15-cis-Phytoene + Acceptor <=> all-trans-Phytofluene + Reduced acceptor (R09692, EC 1.3.99.28, 1.3.99.29, 1.3.99.31). Catalysed by phytoene desaturase: O0S08_39900.
* all-trans-Phytofluene <=> all-trans-zeta-Carotene. all-trans-Phytofluene + Acceptor <=> all-trans-zeta-Carotene + Reduced acceptor (R04787, EC 1.3.99.28, 1.3.99.29, 1.3.99.31). Catalysed by phytoene desaturase: O0S08_39900.
* all-trans-zeta-Carotene <=> all-trans-Neurosporene. all-trans-zeta-Carotene + Reduced acceptor + Oxygen <=> all-trans-Neurosporene + 2 H2O + Acceptor (R04798, EC 1.3.99.26, 1.3.99.28, 1.3.99.31). Catalysed by phytoene desaturase: O0S08_39900.
* all-trans-Neurosporene <=> Lycopene. all-trans-Neurosporene + Reduced acceptor + Oxygen <=> Lycopene + Acceptor + 2 H2O (R04800, EC 1.3.99.26, 1.3.99.31). Catalysed by phytoene desaturase: O0S08_39900.
* Pyruvate <=> (S)-2-Acetolactate. (S)-2-Acetolactate + CO2 <=> 2 Pyruvate (R00226, EC 2.2.1.6). Catalysed by acetolactate synthase I/II/III large subunit: O0S08_34140.
* 2-Oxobutanoate <=> (S)-2-Aceto-2-hydroxybutanoate. Pyruvate + 2-Oxobutanoate <=> (S)-2-Aceto-2-hydroxybutanoate + CO2 (R08648, EC 2.2.1.6). Catalysed by acetolactate synthase I/II/III large subunit: O0S08_34140.
* (S)-3-Methyl-2-oxopentanoic acid <=> L-Isoleucine. L-Isoleucine + 2-Oxoglutarate <=> (S)-3-Methyl-2-oxopentanoic acid + L-Glutamate (R02199, EC 2.6.1.42). Catalysed by branched-chain amino acid aminotransferase: O0S08_13905, O0S08_25595, O0S08_31740.
* Glutarate <=> Glutaryl-CoA. Glutarate + Succinyl-CoA <=> Glutaryl-CoA + Succinate (R13035, EC 2.8.3.-). Catalysed by glutaryl-CoA transferase: O0S08_43710.
* Glutaryl-CoA <=> Crotonoyl-CoA. Glutaryl-CoA + Electron-transferring flavoprotein <=> Crotonoyl-CoA + Reduced electron-transferring flavoprotein + CO2 (R02488, EC 1.3.8.6). Catalysed by glutaryl-CoA dehydrogenase: O0S08_09025.
* 2-Phosphoglycolate <=> Glycolate. 2-Phosphoglycolate + H2O <=> Glycolate + Orthophosphate (R01334, EC 3.1.3.18). Catalysed by phosphoglycolate phosphatase: O0S08_50225.
* Glycolate + Oxygen <=> Glyoxylate + Hydrogen peroxide (R00475, EC 1.1.3.15). Catalysed by glycolate dehydrogenase FAD-linked subunit: O0S08_50820.
* Uridine <=> alpha-D-Ribose 1-phosphate. Uridine + Orthophosphate <=> Uracil + alpha-D-Ribose 1-phosphate (R01876, EC 2.4.2.3). Catalysed by uridine phosphorylase: O0S08_39620.
* 1-Deoxy-D-xylulose 5-phosphate + Iminoglycine + Thiocarboxy-[sulfur-carrier protein] <=> 2-[(2R,5Z)-2-Carboxy-4-methylthiazol-5(2H)-ylidene]ethyl phosphate. 1-Deoxy-D-xylulose 5-phosphate + Iminoglycine + Thiocarboxy-[sulfur-carrier protein] <=> 2-[(2R,5Z)-2-Carboxy-4-methylthiazol-5(2H)-ylidene]ethyl phosphate + Sulfur-carrier protein + 2 H2O (R10247, EC 2.8.1.10). Catalysed by thiazole synthase: O0S08_25910.
* Aminoimidazole ribotide <=> 4-Amino-2-methyl-5-(phosphooxymethyl)pyrimidine. Aminoimidazole ribotide + S-Adenosyl-L-methionine <=> 4-Amino-2-methyl-5-(phosphooxymethyl)pyrimidine + 5'-Deoxyadenosine + L-Methionine + Formate + CO (R03472, EC 4.1.99.17). Catalysed by phosphomethylpyrimidine synthase: thiC (O0S08_25210).
* Demethylmenaquinol <=> Menaquinol. Demethylmenaquinol + S-Adenosyl-L-methionine <=> Menaquinol + S-Adenosyl-L-homocysteine (R09736, EC 2.1.1.163). Catalysed by demethylmenaquinone methyltransferase / 2-methoxy-6-polyprenyl-1,4-benzoquinol methylase: O0S08_21110.
* 4-Hydroxybenzoate + all-trans-Polyprenyl diphosphate <=> 4-Hydroxy-3-polyprenylbenzoate. all-trans-Polyprenyl diphosphate + 4-Hydroxybenzoate <=> 4-Hydroxy-3-polyprenylbenzoate + Diphosphate (R05000, EC 2.5.1.39). Catalysed by 4-hydroxybenzoate polyprenyltransferase: ubiA (O0S08_40280).
* 4-Hydroxy-3-polyprenylbenzoate <=> 2-Polyprenylphenol. 2-Polyprenylphenol + CO2 <=> 4-Hydroxy-3-polyprenylbenzoate (R04985, EC 4.1.1.98). Catalysed by 4-hydroxy-3-polyprenylbenzoate decarboxylase: O0S08_37855.
* 2-Methoxy-6-all-trans-polyprenyl-1,4-benzoquinol <=> 5-Methoxy-2-methyl-3-(all-trans-polyprenyl)benzene-1,4-diol. S-Adenosyl-L-methionine + 2-Methoxy-6-all-trans-polyprenyl-1,4-benzoquinol <=> S-Adenosyl-L-homocysteine + 5-Methoxy-2-methyl-3-(all-trans-polyprenyl)benzene-1,4-diol (R09737, EC 2.1.1.201). Catalysed by demethylmenaquinone methyltransferase / 2-methoxy-6-polyprenyl-1,4-benzoquinol methylase: O0S08_21110.
* UDP-glucose <=> UDP-glucuronate. UDP-glucose + H2O + 2 NAD+ <=> UDP-glucuronate + 2 NADH + 2 H+ (R00286, EC 1.1.1.22). Catalysed by UDPglucose 6-dehydrogenase: O0S08_11780.
* Cob(II)yrinate a,c diamide <=> Adenosyl cobyrinate a,c diamide. 2 ATP + 2 Cob(II)yrinate a,c diamide + [Reduced NADPH---hemoprotein reductase] <=> 2 Triphosphate + 2 Adenosyl cobyrinate a,c diamide + [Oxidized NADPH---hemoprotein reductase] (R12184, EC 2.5.1.17). Catalysed by cob(I)alamin adenosyltransferase: O0S08_18880.
* 4-Methylbenzyl alcohol <=> p-Tolualdehyde. 4-Methylbenzyl alcohol + NAD+ <=> p-Tolualdehyde + NADH + H+ (R05282, EC 1.1.1.90). Catalysed by aryl-alcohol dehydrogenase: O0S08_03730.
* 2-Methylbenzyl alcohol <=> 2-Methylbenzaldehyde. 2-Methylbenzyl alcohol + NAD+ <=> 2-Methylbenzaldehyde + NADH + H+ (R05348, EC 1.1.1.90). Catalysed by aryl-alcohol dehydrogenase: O0S08_03730.
* 3-Methylbenzyl alcohol <=> 3-Methylbenzaldehyde. 3-Methylbenzyl alcohol + NAD+ <=> 3-Methylbenzaldehyde + NADH + H+ (R05347, EC 1.1.1.90). Catalysed by aryl-alcohol dehydrogenase: O0S08_03730.
* Tetracycline <=> Chlortetracycline. Tetracycline + FADH2 + Cl- + Oxygen + H+ <=> Chlortetracycline + FAD + 2 H2O (R11478, EC 1.14.19.49). Catalysed by tetracycline 7-halogenase / FADH2 O2-dependent halogenase: O0S08_14700.
* 2-Oxepin-2(3H)-ylideneacetyl-CoA <=> 3-Oxo-5,6-dehydrosuberyl-CoA semialdehyde. 2-Oxepin-2(3H)-ylideneacetyl-CoA + H2O <=> 3-Oxo-5,6-dehydrosuberyl-CoA semialdehyde (R09836, EC 3.3.2.12). Catalysed by oxepin-CoA hydrolase / 3-oxo-5,6-dehydrosuberyl-CoA semialdehyde dehydrogenase: O0S08_25965.
* 3-Oxo-5,6-dehydrosuberyl-CoA semialdehyde <=> 3-Oxo-5,6-dehydrosuberyl-CoA. 3-Oxo-5,6-dehydrosuberyl-CoA semialdehyde + NADP+ + H2O <=> 3-Oxo-5,6-dehydrosuberyl-CoA + NADPH + H+ (R09820, EC 1.2.1.91). Catalysed by oxepin-CoA hydrolase / 3-oxo-5,6-dehydrosuberyl-CoA semialdehyde dehydrogenase: O0S08_25965.
* 5-Carboxy-2-pentenoyl-CoA <=> (3S)-3-Hydroxyadipyl-CoA. 5-Carboxy-2-pentenoyl-CoA + H2O <=> (3S)-3-Hydroxyadipyl-CoA (R06942, EC 4.2.1.17). Catalysed by 3-hydroxyacyl-CoA dehydrogenase / enoyl-CoA hydratase / 3-hydroxybutyryl-CoA epimerase: O0S08_03770, O0S08_19475.
* (3S)-3-Hydroxyadipyl-CoA <=> 3-Oxoadipyl-CoA. (3S)-3-Hydroxyadipyl-CoA + NAD+ <=> 3-Oxoadipyl-CoA + NADH + H+ (R06941, EC 1.1.1.157, 1.1.1.35). Catalysed by 3-hydroxybutyryl-CoA dehydrogenase: O0S08_16510, O0S08_41980; 3-hydroxyacyl-CoA dehydrogenase / enoyl-CoA hydratase / 3-hydroxybutyryl-CoA epimerase: O0S08_03770, O0S08_19475.
* 3-Oxoadipyl-CoA <=> Succinyl-CoA. Succinyl-CoA + Acetyl-CoA <=> CoA + 3-Oxoadipyl-CoA (R00829, EC 2.3.1.16). Catalysed by acetyl-CoA acyltransferase: O0S08_19480.
* 3,4-Dihydroxy-L-phenylalanine <=> 4,5-seco-Dopa. 3,4-Dihydroxy-L-phenylalanine + Oxygen <=> 4,5-seco-Dopa (R08836, EC 1.13.11.-). Catalysed by 4,5-DOPA dioxygenase extradiol: ygiD (O0S08_39265).
* Coproporphyrin III <=> Fe-coproporphyrin III. Fe-coproporphyrin III + 2 H+ <=> Coproporphyrin III + Fe2+ (R11329, EC 4.99.1.9). Catalysed by protoporphyrin/coproporphyrin ferrochelatase: hemH.
* L-Tryptophan <=> L-Formylkynurenine. L-Tryptophan + Oxygen <=> L-Formylkynurenine (R00678, EC 1.13.11.11). Catalysed by tryptophan 2,3-dioxygenase: O0S08_07140.
* Quinolinate <=> Nicotinate D-ribonucleotide. Nicotinate D-ribonucleotide + Diphosphate + CO2 <=> Quinolinate + 5-Phospho-alpha-D-ribose 1-diphosphate (R03348, EC 2.4.2.19). Catalysed by nicotinate-nucleotide pyrophosphorylase (carboxylating): nadC (O0S08_46330).
* Isopenicillin N <=> Penicillin N (R04147, EC 5.1.1.17). Catalysed by isopenicillin-N epimerase: O0S08_20395.
* Oxaloacetate <=> L-Aspartate. L-Aspartate + 2-Oxoglutarate <=> Oxaloacetate + L-Glutamate (R00355, EC 2.6.1.1). Catalysed by aspartate aminotransferase: O0S08_13040, O0S08_23100.
* Anthraniloyl-CoA <=> 2-Methylquinolin-4-ol. Anthraniloyl-CoA + 2 Malonyl-CoA <=> 2-Methylquinolin-4-ol + 3 CO2 + 3 CoA (R12049, EC 2.3.1.-). Catalysed by acyl carrier protein: acpP (O0S08_16185), O0S08_18340, O0S08_43620.
* Indoleglycerol phosphate <=> Indole. Indoleglycerol phosphate <=> Indole + D-Glyceraldehyde 3-phosphate (R02340, EC 4.2.1.20). Catalysed by tryptophan synthase alpha chain: trpA; tryptophan synthase beta chain: trpB; tryptophan synthase beta chain: O0S08_25620.
* D-4'-Phosphopantothenate <=> (R)-4'-Phosphopantothenoyl-L-cysteine. CTP + D-4'-Phosphopantothenate + L-Cysteine <=> CMP + Diphosphate + (R)-4'-Phosphopantothenoyl-L-cysteine (R04231, EC 6.3.2.5). Catalysed by phosphopantothenoylcysteine decarboxylase / phosphopantothenate---cysteine ligase: coaBC (O0S08_16220).
* (R)-4'-Phosphopantothenoyl-L-cysteine <=> Pantetheine 4'-phosphate. (R)-4'-Phosphopantothenoyl-L-cysteine <=> Pantetheine 4'-phosphate + CO2 (R03269, EC 4.1.1.36). Catalysed by phosphopantothenoylcysteine decarboxylase / phosphopantothenate---cysteine ligase: coaBC.
* Pantetheine 4'-phosphate <=> Dephospho-CoA. ATP + Pantetheine 4'-phosphate <=> Diphosphate + Dephospho-CoA (R03035, EC 2.7.7.3). Catalysed by pantetheine-phosphate adenylyltransferase: coaD (O0S08_03160).
* Acetate <=> Acetyl-CoA. ATP + Acetate + CoA <=> AMP + Diphosphate + Acetyl-CoA (R00235, EC 6.2.1.1). Catalysed by acetyl-CoA synthetase: acs (O0S08_23605).
* L-Gulonate <=> L-Gulono-1,4-lactone. L-Gulono-1,4-lactone + H2O <=> L-Gulonate (R02933, EC 3.1.1.17). Catalysed by gluconolactonase: O0S08_09950.
* 5,10-Methylenetetrahydrofolate <=> 5-Methyltetrahydrofolate. 5-Methyltetrahydrofolate + NAD+ <=> 5,10-Methylenetetrahydrofolate + NADH + H+ (R07168, EC 1.5.1.54). Catalysed by methylenetetrahydrofolate reductase (NADH): metF (O0S08_45840).
* L-4-Hydroxyphenylglycine + L-Arginine + L-Serine <=> Nocardicin G. 5 ATP + 3 L-4-Hydroxyphenylglycine + L-Arginine + L-Serine + H2O <=> 5 AMP + 5 Diphosphate + Nocardicin G + L-4-Hydroxyphenylglycyl-L-arginine (R10880). Catalysed by MbtH protein: O0S08_10225, O0S08_22985.
* Thiamin monophosphate <=> Thiamine. Thiamin monophosphate + H2O <=> Thiamine + Orthophosphate (R02135, EC 3.1.3.100). Catalysed by ribosome biogenesis GTPase / thiamine phosphate phosphatase: rsgA (O0S08_18555).
* L-Tryptophan <=> Tryptamine. L-Tryptophan <=> Tryptamine + CO2 (R00685, EC 4.1.1.105, 4.1.1.28). Catalysed by aromatic-L-amino-acid/L-tryptophan decarboxylase: O0S08_31810.
* 8-Amino-7-oxononanoate <=> 7,8-Diaminononanoate. S-Adenosyl-L-methionine + 8-Amino-7-oxononanoate <=> S-Adenosyl-4-methylthio-2-oxobutanoate + 7,8-Diaminononanoate (R03231, EC 2.6.1.62). Catalysed by adenosylmethionine---8-amino-7-oxononanoate aminotransferase: bioA (O0S08_15700).
* L-Threonine <=> 2-Oxobutanoate. L-Threonine <=> 2-Oxobutanoate + Ammonia (R00996, EC 4.3.1.19). Catalysed by L-serine/L-threonine ammonia-lyase: O0S08_13295.
* 7,8-Dihydroneopterin 3'-triphosphate <=> 6-Pyruvoyltetrahydropterin. 7,8-Dihydroneopterin 3'-triphosphate <=> 6-Pyruvoyltetrahydropterin + Triphosphate (R04286, EC 4.2.3.12). Catalysed by 6-pyruvoyltetrahydropterin/6-carboxytetrahydropterin synthase: queD, O0S08_32190.
* L-Tyrosine <=> Tyramine. L-Tyrosine <=> Tyramine + CO2 (R00736, EC 4.1.1.28). Catalysed by aromatic-L-amino-acid/L-tryptophan decarboxylase: O0S08_31810.
* Ammonia <=> L-Glutamine. ATP + L-Glutamate + Ammonia <=> ADP + Orthophosphate + L-Glutamine (R00253, EC 6.3.1.2). Catalysed by glutamine synthetase: O0S08_34700, O0S08_37735.
* (2R)-3-Sulfolactate <=> 3-Sulfopyruvate. (2R)-3-Sulfolactate + NAD+ <=> 3-Sulfopyruvate + NADH + H+ (R07136, EC 1.1.1.37). Catalysed by malate dehydrogenase: mdh.
* L-Tyrosine <=> 3-(4-Hydroxyphenyl)pyruvate. L-Tyrosine + 2-Oxoglutarate <=> 3-(4-Hydroxyphenyl)pyruvate + L-Glutamate (R00734, EC 2.6.1.1). Catalysed by aspartate aminotransferase: O0S08_13040, O0S08_23100.
* 4-Maleylacetoacetate <=> 4-Fumarylacetoacetate (R03181, EC 5.2.1.2). Catalysed by maleylacetoacetate isomerase: maiA (O0S08_17655).
* L-Aspartate <=> Iminoaspartate. L-Aspartate + Oxygen <=> Iminoaspartate + Hydrogen peroxide (R00481, EC 1.4.3.16). Catalysed by L-aspartate oxidase: nadB (O0S08_18920).
* Propanoyl-CoA <=> Propenoyl-CoA. Electron-transferring flavoprotein + Propanoyl-CoA <=> Reduced electron-transferring flavoprotein + Propenoyl-CoA (R04432, EC 1.3.8.1). Catalysed by butyryl-CoA dehydrogenase: O0S08_16520.
* 3-Oxopropanoate <=> Acetyl-CoA. 3-Oxopropanoate + CoA + NAD+ <=> Acetyl-CoA + CO2 + NADH + H+ (R00705, EC 1.2.1.18, 1.2.1.27). Catalysed by malonate-semialdehyde dehydrogenase (acetylating) / methylmalonate-semialdehyde dehydrogenase: O0S08_04745.
* 3-Oxopropanoate <=> Acetyl-CoA. 3-Oxopropanoate + CoA + NADP+ <=> Acetyl-CoA + CO2 + NADPH + H+ (R00706, EC 1.2.1.18). Catalysed by malonate-semialdehyde dehydrogenase (acetylating) / methylmalonate-semialdehyde dehydrogenase: O0S08_04745.
* O-Phospho-L-homoserine <=> L-Threonine. O-Phospho-L-homoserine + H2O <=> L-Threonine + Orthophosphate (R01466, EC 4.2.3.1). Catalysed by threonine synthase: thrC (O0S08_20865).
* Pantothenate <=> D-4'-Phosphopantothenate. ATP + Pantothenate <=> ADP + D-4'-Phosphopantothenate (R03018, EC 2.7.1.33). Catalysed by type I pantothenate kinase: coaA (O0S08_10310); type III pantothenate kinase: O0S08_39985.
* Acetoacetate <=> (R)-3-Hydroxybutanoate. (R)-3-Hydroxybutanoate + NAD+ <=> Acetoacetate + NADH + H+ (R01361, EC 1.1.1.30). Catalysed by 3-hydroxybutyrate dehydrogenase: O0S08_00185.
* N2-Succinyl-L-arginine <=> N2-Succinyl-L-ornithine. N2-Succinyl-L-arginine + 2 H2O <=> N2-Succinyl-L-ornithine + CO2 + 2 Ammonia (R04189, EC 3.5.3.23). Catalysed by succinylarginine dihydrolase: O0S08_40455.
* L-Serine <=> Pyruvate. L-Serine <=> Pyruvate + Ammonia (R00220, EC 4.3.1.17, 4.3.1.19). Catalysed by L-serine/L-threonine ammonia-lyase: O0S08_13295.
* D-Glucose 1-phosphate <=> CDP-glucose. CTP + D-Glucose 1-phosphate <=> Diphosphate + CDP-glucose (R00956, EC 2.7.7.33). Catalysed by glucose-1-phosphate cytidylyltransferase: rfbF (O0S08_38530).
* L-Histidine <=> Hercynine. L-Histidine + 3 S-Adenosyl-L-methionine + H+ <=> Hercynine + 3 S-Adenosyl-L-homocysteine (R01169, EC 2.1.1.44). Catalysed by L-histidine Nalpha-methyltransferase: egtD (O0S08_38300).
* gamma-Carotene <=> 1'-Hydroxy-gamma-carotene. gamma-Carotene + H2O <=> 1'-Hydroxy-gamma-carotene (R07516, EC 4.2.1.131). Catalysed by carotenoid 1,2-hydratase: O0S08_04900.
* 1D-myo-Inositol 3-phosphate <=> myo-Inositol. 1D-myo-Inositol 3-phosphate + H2O <=> myo-Inositol + Orthophosphate (R01187, EC 3.1.3.25). Catalysed by myo-inositol-1(or 4)-monophosphatase: O0S08_43655.
* N-Acetylputrescine <=> N4-Acetylaminobutanal. N-Acetylputrescine + H2O + Oxygen <=> N4-Acetylaminobutanal + Ammonia + Hydrogen peroxide (R04025, EC 1.4.3.4). Catalysed by monoamine oxidase: O0S08_36455.
* 5-Hydroxy-L-tryptophan <=> Serotonin. 5-Hydroxy-L-tryptophan <=> Serotonin + CO2 (R02701, EC 4.1.1.28). Catalysed by aromatic-L-amino-acid/L-tryptophan decarboxylase: O0S08_31810.
* D-erythro-3-Methylmalate <=> 2-Oxobutanoate. 2-Oxobutanoate + CO2 + NADH + H+ <=> D-erythro-3-Methylmalate + NAD+ (R00994, EC 1.1.1.85). Catalysed by 3-isopropylmalate dehydrogenase: O0S08_44930.
* 2-Oxo-2,3-dihydrofuran-5-acetate <=> 3-Oxoadipate. 2-Oxo-2,3-dihydrofuran-5-acetate + H2O <=> 3-Oxoadipate (R02991, EC 3.1.1.24). Catalysed by 3-oxoadipate enol-lactonase: pcaD (O0S08_06925).
* (S)-beta-Tyrosyl-[pcp] <=> (S)-3-Chloro-beta-tyrosyl-[pcp]. (S)-beta-Tyrosyl-[pcp] + FADH2 + Cl- + Oxygen + H+ <=> (S)-3-Chloro-beta-tyrosyl-[pcp] + FAD + 2 H2O (R11368, EC 1.14.19.-). Catalysed by FAD-dependent halogenase: O0S08_10660.
* Monodechloroaminopyrrolnitrin <=> Aminopyrrolnitrin. Monodechloroaminopyrrolnitrin + FADH2 + Cl- + Oxygen + H+ <=> Aminopyrrolnitrin + FAD + 2 H2O (R11106, EC 1.14.19.-). Catalysed by tetracycline 7-halogenase / FADH2 O2-dependent halogenase: O0S08_14700.
* dTDP-4-dehydro-beta-L-rhamnose <=> dTDP-L-rhamnose. dTDP-L-rhamnose + NADP+ <=> dTDP-4-dehydro-beta-L-rhamnose + NADPH + H+ (R02777, EC 1.1.1.133). Catalysed by dTDP-4-dehydrorhamnose reductase: O0S08_31470.
* (S)-1-Pyrroline-5-carboxylate <=> L-Proline. L-Proline + NAD+ <=> (S)-1-Pyrroline-5-carboxylate + NADH + H+ (R01248, EC 1.5.1.2). Catalysed by pyrroline-5-carboxylate reductase: proC.
* L-Lysine <=> N6-Hydroxy-L-lysine. L-Lysine + Oxygen + NADPH + H+ <=> N6-Hydroxy-L-lysine + NADP+ + H2O (R00448, EC 1.14.13.59). Catalysed by lysine N6-hydroxylase: O0S08_38350.
* D-glycero-alpha-D-manno-Heptose 1,7-bisphosphate <=> D-glycero-alpha-D-manno-Heptose 1-phosphate. D-glycero-alpha-D-manno-Heptose 1,7-bisphosphate + H2O <=> D-glycero-alpha-D-manno-Heptose 1-phosphate + Orthophosphate (R09771, EC 3.1.3.83). Catalysed by D-glycero-D-manno-heptose 1,7-bisphosphate phosphatase: O0S08_26605.
* Phenylpyruvate <=> L-Phenylalanine. L-Phenylalanine + 2-Oxoglutarate <=> Phenylpyruvate + L-Glutamate (R00694, EC 2.6.1.1). Catalysed by aspartate aminotransferase: O0S08_13040, O0S08_23100.
* 1-Acylglycerol <=> Glycerol. 1-Acylglycerol + H2O <=> Glycerol + Fatty acid (R01351, EC 3.1.1.23). Catalysed by acylglycerol lipase: O0S08_45490.
* Benzyl alcohol <=> Benzaldehyde. Benzyl alcohol + NAD+ <=> Benzaldehyde + NADH + H+ (R01763, EC 1.1.1.90). Catalysed by aryl-alcohol dehydrogenase: O0S08_03730.
* (2R,3S)-3-Isopropylmalate <=> (2S)-2-Isopropyl-3-oxosuccinate. (2R,3S)-3-Isopropylmalate + NAD+ <=> (2S)-2-Isopropyl-3-oxosuccinate + NADH + H+ (R04426, EC 1.1.1.85). Catalysed by 3-isopropylmalate dehydrogenase: O0S08_44930.
* (R)-2-Aza-beta-tyrosyl-[pcp] <=> (R)-2-Aza-3-chloro-beta-tyrosyl-[pcp]. (R)-2-Aza-beta-tyrosyl-[pcp] + FADH2 + Cl- + Oxygen + H+ <=> (R)-2-Aza-3-chloro-beta-tyrosyl-[pcp] + FAD + 2 H2O (R11393, EC 1.14.19.-). Catalysed by FAD-dependent halogenase: O0S08_10660.
* L-Glutamate 5-semialdehyde <=> L-Glutamate. L-Glutamate 5-semialdehyde + NADP+ + H2O <=> L-Glutamate + NADPH + H+ (R13148, EC 1.2.1.88). Catalysed by 1-pyrroline-5-carboxylate dehydrogenase: pruA (O0S08_39440).
* Sphingosine 1-phosphate <=> Ethanolamine phosphate. Sphingosine 1-phosphate <=> Ethanolamine phosphate + Hexadecenal (R06516, EC 4.1.2.27). Catalysed by sphinganine-1-phosphate aldolase: O0S08_45510.
* Betaine aldehyde <=> Betaine. Betaine aldehyde + NAD+ + H2O <=> Betaine + NADH + 2 H+ (R02565, EC 1.2.1.8). Catalysed by betaine-aldehyde dehydrogenase: O0S08_33305.
* Betaine aldehyde <=> Betaine. Betaine aldehyde + NADP+ + H2O <=> Betaine + NADPH + 2 H+ (R02566, EC 1.2.1.8). Catalysed by betaine-aldehyde dehydrogenase: O0S08_33305.
* Nitrite <=> Ammonia. Ammonia + 2 H2O + 6 Oxidized ferredoxin <=> Nitrite + 6 Reduced ferredoxin + 6 H+ (R00790, EC 1.7.7.1). Catalysed by ferredoxin-nitrite reductase: O0S08_45075.
* Starch <=> D-Glucose 1-phosphate. Starch + Orthophosphate <=> Amylose + D-Glucose 1-phosphate (R02111, EC 2.4.1.1). Catalysed by glycogen phosphorylase: glgP (O0S08_21340).
* Hexadecanoic acid <=> Palmitoyl-CoA. ATP + Hexadecanoic acid + CoA <=> AMP + Palmitoyl-CoA + Diphosphate (R01280, EC 6.2.1.3). Catalysed by long-chain-fatty-acid---CoA ligase: O0S08_22940.
* D-Ribose 5-phosphate <=> 5-Phospho-alpha-D-ribose 1-diphosphate. ATP + D-Ribose 5-phosphate <=> AMP + 5-Phospho-alpha-D-ribose 1-diphosphate (R01049, EC 2.7.6.1). Catalysed by ribose-phosphate pyrophosphokinase: O0S08_28480.
* 2-Oxoadipate <=> Glutaryl-CoA. 2-Oxoadipate + CoA + NAD+ <=> Glutaryl-CoA + CO2 + NADH + H+ (R01933, EC 1.2.1.-). Catalysed by dihydrolipoyl dehydrogenase: lpdA, O0S08_44160; 2-oxoglutarate dehydrogenase E2 component (dihydrolipoamide succinyltransferase): odhB.
* Malonyl-[acyl-carrier protein] + Hexadecanoyl-[acp] <=> 3-Oxostearoyl-[acp]. Hexadecanoyl-[acp] + Malonyl-[acyl-carrier protein] <=> 3-Oxostearoyl-[acp] + Acyl-carrier protein + CO2 (R07762, EC 2.3.1.179, 2.3.1.41). Catalysed by 3-oxoacyl-[acyl-carrier-protein] synthase I: O0S08_17190, O0S08_18830; 3-oxoacyl-[acyl-carrier-protein] synthase II: fabF, O0S08_43630.
* 3-Oxostearoyl-[acp] <=> (3R)-3-Hydroxyoctadecanoyl-[acyl-carrier protein]. 3-Oxostearoyl-[acp] + NADPH + H+ <=> (3R)-3-Hydroxyoctadecanoyl-[acyl-carrier protein] + NADP+ (R07763, EC 1.1.1.100). Catalysed by 3-oxoacyl-[acyl-carrier protein] reductase: O0S08_00160, O0S08_06995, O0S08_09915, O0S08_16180, fabG, O0S08_18835, O0S08_42035, O0S08_44425.
* (3R)-3-Hydroxyoctadecanoyl-[acyl-carrier protein] <=> (2E)-Octadecenoyl-[acp]. (3R)-3-Hydroxyoctadecanoyl-[acyl-carrier protein] <=> (2E)-Octadecenoyl-[acp] + H2O (R07764, EC 2.3.1.-, 4.2.1.-). Catalysed by 3-hydroxyacyl-[acyl-carrier-protein] dehydratase: fabZ.
* Retinol <=> Retinal. Retinol + NAD+ <=> Retinal + NADH + H+ (R02124, EC 1.1.1.1). Catalysed by S-(hydroxymethyl)glutathione dehydrogenase / alcohol dehydrogenase: O0S08_23620; alcohol dehydrogenase, propanol-preferring: O0S08_47045.
* Pantetheine 4'-phosphate <=> Dephospho-CoA. Dephospho-CoA + H2O <=> Pantetheine 4'-phosphate + AMP (R03036, EC 3.6.1.9). Catalysed by nucleoside triphosphate diphosphatase: mazG (O0S08_21735).
* Acetoacetyl-CoA <=> Acetoacetate. Succinyl-CoA + Acetoacetate <=> Succinate + Acetoacetyl-CoA (R00410, EC 2.8.3.5). Catalysed by 3-oxoacid CoA-transferase subunit A: O0S08_05195, O0S08_16875; 3-oxoacid CoA-transferase subunit B: O0S08_04950, O0S08_05185.
* Acetoacetyl-CoA <=> (S)-3-Hydroxybutanoyl-CoA. (S)-3-Hydroxybutanoyl-CoA + NADP+ <=> Acetoacetyl-CoA + NADPH + H+ (R01976, EC 1.1.1.157). Catalysed by 3-hydroxybutyryl-CoA dehydrogenase: O0S08_16510, O0S08_41980.
* (S)-3-Hydroxybutanoyl-CoA <=> (R)-3-Hydroxybutanoyl-CoA (R03276, EC 5.1.2.3). Catalysed by 3-hydroxyacyl-CoA dehydrogenase / enoyl-CoA hydratase / 3-hydroxybutyryl-CoA epimerase: O0S08_03770, O0S08_19475.
* Poly-beta-hydroxybutyrate <=> (R)-3-((R)-3-Hydroxybutanoyloxy)butanoate. Poly-beta-hydroxybutyrate + H2O <=> Poly[(R)-3-hydroxybutanoate]x + (R)-3-((R)-3-Hydroxybutanoyloxy)butanoate (R05118, EC 3.1.1.75). Catalysed by poly(3-hydroxybutyrate) depolymerase: phaZ (O0S08_00180).
* 3-Oxopropanoate <=> beta-Alanine. beta-Alanine + 2-Oxoglutarate <=> 3-Oxopropanoate + L-Glutamate (R00908, EC 2.6.1.55). Catalysed by taurine---2-oxoglutarate transaminase: O0S08_04740.
* Methylmalonate <=> (R)-Methylmalonyl-CoA. Methylmalonate + CoA + ATP <=> (R)-Methylmalonyl-CoA + AMP + Diphosphate (R03383, EC 6.2.1.-). Catalysed by malonyl-CoA/methylmalonyl-CoA synthetase: O0S08_22315.
* Propanoyl-CoA <=> 2-Methylacetoacetyl-CoA. Propanoyl-CoA + Acetyl-CoA <=> CoA + 2-Methylacetoacetyl-CoA (R00927, EC 2.3.1.16). Catalysed by acetyl-CoA acyltransferase: O0S08_19480.
* 2,5-Dichloro-4-oxohex-2-enedioate <=> 2,5-Dichloro-carboxymethylenebut-2-en-4-olide. 2,5-Dichloro-carboxymethylenebut-2-en-4-olide + H2O <=> 2,5-Dichloro-4-oxohex-2-enedioate (R06835, EC 3.1.1.45). Catalysed by carboxymethylenebutenolidase: O0S08_01895, O0S08_32780, O0S08_43215.
* L-Glutamate <=> L-Glutamine. L-Glutamine + H2O <=> L-Glutamate + Ammonia (R00256, EC 3.5.1.2, 6.3.5.5). Catalysed by glutaminase: glsA (O0S08_34695); carbamoyl-phosphate synthase large subunit: carB; carbamoyl-phosphate synthase small subunit: carA; phosphoribosylformylglycinamidine synthase subunit PurQ / glutaminase: O0S08_08430.
* 2-Oxoglutaramate <=> 2-Oxoglutarate. 2-Oxoglutaramate + H2O <=> 2-Oxoglutarate + Ammonia (R00269, EC 3.5.1.3). Catalysed by omega-amidase: O0S08_38560.
* L-Glutamate <=> D-Glutamate (R00260, EC 5.1.1.3). Catalysed by glutamate racemase: murI (O0S08_39040).
* L-Glutamate <=> (S)-1-Pyrroline-5-carboxylate. (S)-1-Pyrroline-5-carboxylate + NAD+ + 2 H2O <=> L-Glutamate + NADH + H+ (R00707, EC 1.2.1.88). Catalysed by 1-pyrroline-5-carboxylate dehydrogenase: pruA.
* Glycine + 2-Oxoglutarate <=> Glyoxylate + L-Glutamate. Glycine + H2O + Oxygen <=> Glyoxylate + Ammonia + Hydrogen peroxide (R00366, EC 1.4.3.3). Catalysed by D-amino-acid oxidase: O0S08_13595.
* (4R)-4-Hydroxy-2-oxoglutarate <=> L-erythro-4-Hydroxyglutamate. L-erythro-4-Hydroxyglutamate + 2-Oxoglutarate <=> (4R)-4-Hydroxy-2-oxoglutarate + L-Glutamate (R05052, EC 2.6.1.1). Catalysed by aspartate aminotransferase: O0S08_13040, O0S08_23100.
* L-erythro-4-Hydroxyglutamate <=> L-1-Pyrroline-3-hydroxy-5-carboxylate. L-1-Pyrroline-3-hydroxy-5-carboxylate + NAD+ + 2 H2O <=> L-erythro-4-Hydroxyglutamate + NADH + H+ (R04444, EC 1.2.1.88). Catalysed by 1-pyrroline-5-carboxylate dehydrogenase: pruA.
* L-erythro-4-Hydroxyglutamate <=> L-1-Pyrroline-3-hydroxy-5-carboxylate. L-1-Pyrroline-3-hydroxy-5-carboxylate + NADP+ + 2 H2O <=> L-erythro-4-Hydroxyglutamate + NADPH + H+ (R04445, EC 1.2.1.88). Catalysed by 1-pyrroline-5-carboxylate dehydrogenase: pruA.
* L-erythro-4-Hydroxyglutamate <=> L-4-Hydroxyglutamate semialdehyde. L-erythro-4-Hydroxyglutamate + NADH + H+ <=> L-4-Hydroxyglutamate semialdehyde + NAD+ + H2O (R05051, EC 1.2.1.88). Catalysed by 1-pyrroline-5-carboxylate dehydrogenase: pruA.
* Glyoxylate <=> Glycolate. Glycolate + Acceptor <=> Glyoxylate + Reduced acceptor (R00476, EC 1.1.99.14). Catalysed by glycolate dehydrogenase FAD-linked subunit: O0S08_50820.
* Glycine <=> L-2-Amino-3-oxobutanoic acid. Acetyl-CoA + Glycine <=> CoA + L-2-Amino-3-oxobutanoic acid (R00371, EC 2.3.1.29). Catalysed by glycine C-acetyltransferase: kbl (O0S08_29650).
* Glycine <=> L-Threonine. L-Threonine <=> Glycine + Acetaldehyde (R00751, EC 4.1.2.48). Catalysed by threonine aldolase: O0S08_49000.
* Acetate <=> Acetyl adenylate. ATP + Acetate <=> Diphosphate + Acetyl adenylate (R00316, EC 6.2.1.1). Catalysed by acetyl-CoA synthetase: acs.
* Acetyl adenylate <=> Acetyl-CoA. Acetyl adenylate + CoA <=> AMP + Acetyl-CoA (R00236, EC 6.2.1.1). Catalysed by acetyl-CoA synthetase: acs.
* Acetaldehyde <=> Acetate. Acetaldehyde + NADP+ + H2O <=> Acetate + NADPH + H+ (R00711, EC 1.2.1.-). Catalysed by aldehyde dehydrogenase: O0S08_49700.
* Acetyl phosphate <=> Acetate. Acetyl phosphate + H2O <=> Acetate + Orthophosphate (R00317, EC 3.6.1.7). Catalysed by acylphosphatase: O0S08_45215.
* Pyruvate <=> L-Cysteine. L-Cysteine + H2O <=> Hydrogen sulfide + Pyruvate + Ammonia (R00782, EC 4.4.1.1). Catalysed by cystathionine gamma-lyase: O0S08_21500.
